One subsystem of Latilactobacillus_curvatus_ELA214002_testmultiplegenomes (TheMEMOLab/SalmonMicrobialGenomeAtlas_SMGA), a genome-scale metabolic model of Latilactobacillus curvatus: 13 reactions and 15 genes.

1. adenylsuccinate lyase, EC 4.3.2.2
   N6-(1,2-Dicarboxyethyl)-AMP <-> AMP + Fumarate  (cytosol)
   Genes: (Latilactobacillus_curvatus_ELA214002__testmultiplegenomes.RAST.CDS.1531 or Latilactobacillus_curvatus_ELA214002__testmultiplegenomes.RAST.CDS.453) or (Latilactobacillus_curvatus_ELA214002__testmultiplegenomes.RAST.CDS.453 or Latilactobacillus_curvatus_ELA214002__testmultiplegenomes.RAST.CDS.1531)

2. adenylosuccinate lyase, EC 4.3.2.2
   (S)-2-[5-Amino-1-(5-phospho-D-ribosyl)imidazole-4-carboxamido]succinate <-> 5-Amino-1-(5-Phospho-D-ribosyl)imidazole-4-carboxamide + Fumarate  (cytosol)
   Genes: Latilactobacillus_curvatus_ELA214002__testmultiplegenomes.RAST.CDS.1531 or Latilactobacillus_curvatus_ELA214002__testmultiplegenomes.RAST.CDS.453

3. Phosphoribosylaminoimidazolecarboxamide Formyltransferase, EC 2.1.2.3
   10-Formyltetrahydrofolate + 5-Amino-1-(5-Phospho-D-ribosyl)imidazole-4-carboxamide <-> 5-Formamido-1-(5-phospho-D-ribosyl)imidazole-4-carboxamide + 5,6,7,8-Tetrahydrofolate  (cytosol)
   Genes: Latilactobacillus_curvatus_ELA214002__testmultiplegenomes.RAST.CDS.461

4. IMP Cyclohydrolase, EC 2.1.2.3, 3.5.4.10
   H2O + IMP <-> 5-Formamido-1-(5-phospho-D-ribosyl)imidazole-4-carboxamide  (cytosol)
   Genes: Latilactobacillus_curvatus_ELA214002__testmultiplegenomes.RAST.CDS.461

5. 1-(5-Phosphoribosyl)-5-amino-4-imidazolecarboxamide:pyrophosphate phosphoribosyltransferase
   5-Amino-4-imidazolecarboxyamide + 5-Phospho-alpha-D-ribose 1-diphosphate -> 5-Amino-1-(5-Phospho-D-ribosyl)imidazole-4-carboxamide + H+ + Diphosphate  (cytosol)
   Genes: Latilactobacillus_curvatus_ELA214002__testmultiplegenomes.RAST.CDS.1478

6. phosphoribosylaminoimidazole carboxylase (mutase rxn), EC 5.4.99.18
   5-amino-1-(5-phospho-D-ribosyl)imidazole-4-carboxylate <-> 5-phosphoribosyl-5-carboxyaminoimidazole  (cytosol)
   Genes: Latilactobacillus_curvatus_ELA214002__testmultiplegenomes.RAST.CDS.451

7. Glutamine Phosphoribosyldiphosphate Amidotransferase, EC 2.4.2.14
   L-glutamine + H2O + 5-Phospho-alpha-D-ribose 1-diphosphate -> L-glutamate + Diphosphate + 5-Phospho-beta-D-ribosylamine  (cytosol)
   Genes: Latilactobacillus_curvatus_ELA214002__testmultiplegenomes.RAST.CDS.458

8. phosphoribosylglycinamide synthetase
   ATP + Glycine + 5-Phospho-beta-D-ribosylamine -> ADP + N1-(5-Phospho-D-ribosyl)glycinamide + H+ + phosphate  (cytosol)
   Genes: Latilactobacillus_curvatus_ELA214002__testmultiplegenomes.RAST.CDS.462

9. phosphoribosylglycinamide formyltransferase, irreversible
   10-Formyltetrahydrofolate + N1-(5-Phospho-D-ribosyl)glycinamide -> N2-Formyl-N1-(5-phospho-D-ribosyl)glycinamide + H+ + 5,6,7,8-Tetrahydrofolate  (cytosol)
   Genes: Latilactobacillus_curvatus_ELA214002__testmultiplegenomes.RAST.CDS.460

10. Phosphoribosylformylglycinamidine Synthase, EC 6.3.5.3
   ATP + N2-Formyl-N1-(5-phospho-D-ribosyl)glycinamide + L-glutamine + H2O -> ADP + 2-(Formamido)-N1-(5-phospho-D-ribosyl)acetamidine + L-glutamate + H+ + phosphate  (cytosol)
   Genes: Latilactobacillus_curvatus_ELA214002__testmultiplegenomes.RAST.CDS.457 and Latilactobacillus_curvatus_ELA214002__testmultiplegenomes.RAST.CDS.455 and Latilactobacillus_curvatus_ELA214002__testmultiplegenomes.RAST.CDS.456

11. phosphoribosylaminoimidazole synthase, EC 6.3.3.1
   ATP + 2-(Formamido)-N1-(5-phospho-D-ribosyl)acetamidine -> ADP + 5-amino-1-(5-phospho-D-ribosyl)imidazole + 2 H+ + phosphate  (cytosol)
   Genes: Latilactobacillus_curvatus_ELA214002__testmultiplegenomes.RAST.CDS.459

12. phosphoribosylaminoimidazole carboxylase, EC 6.3.4.18
   5-amino-1-(5-phospho-D-ribosyl)imidazole + ATP + Bicarbonate -> 5-phosphoribosyl-5-carboxyaminoimidazole + ADP + H+ + phosphate  (cytosol)
   Genes: Latilactobacillus_curvatus_ELA214002__testmultiplegenomes.RAST.CDS.452 or Latilactobacillus_curvatus_ELA214002__testmultiplegenomes.RAST.CDS.1530

13. phosphoribosylaminoimidazolesuccinocarboxamide synthase, EC 6.3.2.6
   5-amino-1-(5-phospho-D-ribosyl)imidazole-4-carboxylate + L-aspartate + ATP -> (S)-2-[5-Amino-1-(5-phospho-D-ribosyl)imidazole-4-carboxamido]succinate + ADP + H+ + phosphate  (cytosol)
   Genes: Latilactobacillus_curvatus_ELA214002__testmultiplegenomes.RAST.CDS.454

Genes: Latilactobacillus_curvatus_ELA214002__testmultiplegenomes.RAST.CDS.1531, Latilactobacillus_curvatus_ELA214002__testmultiplegenomes.RAST.CDS.453, Latilactobacillus_curvatus_ELA214002__testmultiplegenomes.RAST.CDS.1478, Latilactobacillus_curvatus_ELA214002__testmultiplegenomes.RAST.CDS.461, Latilactobacillus_curvatus_ELA214002__testmultiplegenomes.RAST.CDS.452, Latilactobacillus_curvatus_ELA214002__testmultiplegenomes.RAST.CDS.1530, Latilactobacillus_curvatus_ELA214002__testmultiplegenomes.RAST.CDS.451, Latilactobacillus_curvatus_ELA214002__testmultiplegenomes.RAST.CDS.460, Latilactobacillus_curvatus_ELA214002__testmultiplegenomes.RAST.CDS.458, Latilactobacillus_curvatus_ELA214002__testmultiplegenomes.RAST.CDS.462, Latilactobacillus_curvatus_ELA214002__testmultiplegenomes.RAST.CDS.459, Latilactobacillus_curvatus_ELA214002__testmultiplegenomes.RAST.CDS.454, Latilactobacillus_curvatus_ELA214002__testmultiplegenomes.RAST.CDS.457, Latilactobacillus_curvatus_ELA214002__testmultiplegenomes.RAST.CDS.455, Latilactobacillus_curvatus_ELA214002__testmultiplegenomes.RAST.CDS.456

Subsystem: Purine synthesis